AGORA2 Pseudomonas fluorescens A506: Inositol phosphate metabolism
Organism: Pseudomonas fluorescens A506
9 reactions and 8 genes.
Reactions are grouped by the subsystem they have in other AGORA2 strains.

1. Myo-Inositol 1-Phosphatase, EC 3.1.3.25
   H2O + 1D-myo-inositol 1-phosphate(2-) → myo-inositol + phosphate  (cytoplasm)
   Genes: PFLA506_RS21635
   Rhea 27673; KEGG R01185; MetaNetX MNXR101570

2. inositol 2 dehydrogenase, EC 1.1.1.18
   myo-inositol + NAD+ → 2-Inosose + H+ + NADH  (cytoplasm)
   Genes: PFLA506_RS11200 or PFLA506_RS12405 or PFLA506_RS14990
   MetaNetX MNXR3109

3. 2-Inosose dehydratase, EC 4.2.1.44
   2-Inosose → D-2,3-Diketo 4-deoxy-epi-inositol + H2O  (cytoplasm)
   Genes: PFLA506_RS15015
   MetaNetX MNXR73960

4. D-2,3-Diketo 4-deoxy-epi-inositol dehydratase, EC 3.7.1
   D-2,3-Diketo 4-deoxy-epi-inositol + H2O → 2-deoxy-5-keto-D-gluconic acid + H+  (cytoplasm)
   Genes: PFLA506_RS15000
   MetaNetX MNXR87216

5. 5-deoxy-glucuronate isomerase (EC 5.3.1.-), EC 5.3.1.30
   5-Deoxy glucuronic acid ⇌ 2-deoxy-5-keto-D-gluconic acid  (cytoplasm)
   Genes: PFLA506_RS15010
   MetaNetX MNXR18179

6. 2-Deoxy-5-Keto-D-gluconate kinase, EC 2.7.1.92
   ATP + 2-deoxy-5-keto-D-gluconic acid → ADP + 6-phosphonato-5-dehydro-2-deoxy-D-gluconate(3-) + H+  (cytoplasm)
   Genes: PFLA506_RS15010 and PFLA506_RS15020
   MetaNetX MNXR8291

7. D-2,3-Dikety 4-deoxy-epi-inisitol dehydratase, EC 3.7.1.22
   D-2,3-Diketo 4-deoxy-epi-inositol + H2O → 5-Deoxy glucuronic acid + H+  (cytoplasm)
   Genes: PFLA506_RS15000
   MetaNetX MNXR75503

8. Myo-Inositol 3-Phosphatase, EC 3.1.3.25
   H2O + 1D-myo-inositol 3-phosphate(2-) → myo-inositol + phosphate  (cytoplasm)
   Genes: PFLA506_RS21635
   Rhea 30742; KEGG R01187; MetaNetX MNXR101574

9. Myo-Inositol 4-Phosphatase, EC 3.1.3.25
   H2O + 1D-myo-inositol 4-phosphate(2-) → myo-inositol + phosphate  (cytoplasm)
   Genes: PFLA506_RS21635
   Rhea 30738; KEGG R01186; MetaNetX MNXR101579